Porphyrin metabolism - Nostoc sp. NIES-3756
KEGG pathway non00860
Organism: Nostoc sp. NIES-3756 (Prokaryotes > Bacteria > Cyanobacteriota > Nostoc)
The steps and any description are KEGG's general ones. This genome's genes are matched to them by orthology.
Class: Metabolism > Metabolism of cofactors and vitamins

Heme biosynthesis, plants and bacteria, glutamate => heme (module M00121, complete in this genome)
1) L-Glutamate => L-Glutamyl-tRNA(Glu). tRNA(Glu) + L-Glutamate + ATP <=> L-Glutamyl-tRNA(Glu) + Diphosphate + AMP (R05578, EC 6.1.1.17). Catalysed by glutamyl-tRNA synthetase: gltX (NOS3756_40110).
2) L-Glutamyl-tRNA(Glu) => (S)-4-Amino-5-oxopentanoate. L-Glutamyl-tRNA(Glu) + NADPH + H+ <=> (S)-4-Amino-5-oxopentanoate + tRNA(Glu) + NADP+ (R04109, EC 1.2.1.70). Catalysed by glutamyl-tRNA reductase: hemA (NOS3756_50570).
3) (S)-4-Amino-5-oxopentanoate => 5-Aminolevulinate. 5-Aminolevulinate <=> (S)-4-Amino-5-oxopentanoate (R02272, EC 5.4.3.8). Catalysed by glutamate-1-semialdehyde 2,1-aminomutase: NOS3756_03000.
4) 5-Aminolevulinate => Porphobilinogen. 2 5-Aminolevulinate <=> Porphobilinogen + 2 H2O (R00036, EC 4.2.1.24). Catalysed by porphobilinogen synthase: NOS3756_02040, NOS3756_36770.
5) Porphobilinogen => Hydroxymethylbilane. 4 Porphobilinogen + H2O <=> Hydroxymethylbilane + 4 Ammonia (R00084, EC 2.5.1.61). Catalysed by hydroxymethylbilane synthase: NOS3756_54190.
6) Hydroxymethylbilane => Uroporphyrinogen III. Hydroxymethylbilane <=> Uroporphyrinogen III + H2O (R03165, EC 4.2.1.75). Catalysed by uroporphyrinogen III methyltransferase / synthase: NOS3756_25440.
7) Uroporphyrinogen III => Coproporphyrinogen III. Uroporphyrinogen III <=> Coproporphyrinogen III + 4 CO2 (R03197, EC 4.1.1.37). Catalysed by uroporphyrinogen decarboxylase: hemE (NOS3756_30750).
8) Coproporphyrinogen III => Protoporphyrinogen IX. Coproporphyrinogen III + Oxygen <=> Protoporphyrinogen IX + 2 CO2 + 2 H2O (R03220, EC 1.3.3.3). Catalysed by coproporphyrinogen III oxidase: NOS3756_47520. Alternatively: Coproporphyrinogen III + 2 S-Adenosyl-L-methionine <=> Protoporphyrinogen IX + 2 CO2 + 2 L-Methionine + 2 5'-Deoxyadenosine (R06895, EC 1.3.98.3). Catalysed by oxygen-independent coproporphyrinogen III oxidase: NOS3756_05830.
9) Protoporphyrinogen IX => Protoporphyrin. Protoporphyrinogen IX + 3 Acceptor <=> Protoporphyrin + 3 Reduced acceptor (R12605, EC 1.3.99.-). Catalysed by protoporphyrinogen IX oxidase: NOS3756_45050.
10) Protoporphyrin => Heme. Protoporphyrin + Fe2+ <=> Heme + 2 H+ (R00310, EC 4.98.1.1). Catalysed by protoporphyrin/coproporphyrin ferrochelatase: NOS3756_09340, NOS3756_41700.

Cobalamin biosynthesis, anaerobic, uroporphyrinogen III => sirohydrochlorin => cobyrinate a,c-diamide (module M00924, partly present)
1) Uroporphyrinogen III => Precorrin 2. 2 S-Adenosyl-L-methionine + Uroporphyrinogen III <=> 2 S-Adenosyl-L-homocysteine + Precorrin 2 (R03194, EC 2.1.1.107). Catalysed by uroporphyrin-III C-methyltransferase: NOS3756_32690; uroporphyrinogen III methyltransferase / synthase: NOS3756_25440.
2) Precorrin 2 => Sirohydrochlorin. Reaction R03947. No gene is listed for this step.
3) Sirohydrochlorin => Cobalt-sirohydrochlorin. Sirohydrochlorin + Cobalt ion <=> Cobalt-sirohydrochlorin + 2 H+ (R05807, EC 4.99.1.3). Catalysed by sirohydrochlorin cobaltochelatase: NOS3756_32700.
4) Cobalt-sirohydrochlorin => Cobalt-factor III. Cobalt-sirohydrochlorin + S-Adenosyl-L-methionine <=> Cobalt-factor III + S-Adenosyl-L-homocysteine (R05808, EC 2.1.1.151). Catalysed by precorrin-2/cobalt-factor-2 C20-methyltransferase: NOS3756_06410.
5) Cobalt-factor III => Cobalt-precorrin 4. S-Adenosyl-L-methionine + Cobalt-factor III + Reduced acceptor <=> S-Adenosyl-L-homocysteine + Cobalt-precorrin 4 + Acceptor (R11580, EC 2.1.1.272). Catalysed by cobalt-precorrin 5A hydrolase / cobalt-factor III methyltransferase / precorrin-3B C17-methyltransferase: NOS3756_32520.
6) Cobalt-precorrin 4 => Cobalt-precorrin 5A. Cobalt-precorrin 4 + S-Adenosyl-L-methionine <=> Cobalt-precorrin 5A + S-Adenosyl-L-homocysteine (R05810, EC 2.1.1.271). Catalysed by precorrin-4/cobalt-precorrin-4 C11-methyltransferase: NOS3756_15080.
7) Cobalt-precorrin 5A => Cobalt-precorrin 5B. Cobalt-precorrin 5A + H2O <=> Cobalt-precorrin 5B + Acetaldehyde (R07772, EC 3.7.1.12). Catalysed by cobalt-precorrin 5A hydrolase: NOS3756_00910; cobalt-precorrin 5A hydrolase / cobalt-factor III methyltransferase / precorrin-3B C17-methyltransferase: NOS3756_32520.
8) Cobalt-precorrin 5B => Cobalt-precorrin 6. Reaction R07773. No gene is listed for this step.
9) Cobalt-precorrin 6 => Cobalt-dihydro-precorrin 6. Cobalt-precorrin 6 + NADH + H+ <=> Cobalt-dihydro-precorrin 6 + NAD+ (R05812, EC 1.3.1.106). Catalysed by precorrin-6A/cobalt-precorrin-6A reductase: NOS3756_21460.
10) Cobalt-dihydro-precorrin 6 => Cobalt-precorrin 7. Cobalt-dihydro-precorrin 6 + S-Adenosyl-L-methionine <=> Cobalt-precorrin 7 + S-Adenosyl-L-homocysteine + CO2 (R07774, EC 2.1.1.196). Catalysed by precorrin-6B C5,15-methyltransferase / cobalt-precorrin-6B C5,C15-methyltransferase: NOS3756_04380; cobalt-precorrin-6B (C15)-methyltransferase: NOS3756_25960.
11) Cobalt-precorrin 7 => Cobalt-precorrin 8. Cobalt-precorrin 7 + S-Adenosyl-L-methionine <=> Cobalt-precorrin 8 + S-Adenosyl-L-homocysteine (R07775, EC 2.1.1.289). Catalysed by precorrin-6B C5,15-methyltransferase / cobalt-precorrin-6B C5,C15-methyltransferase: NOS3756_04380.
12) Cobalt-precorrin 8 <=> Cobyrinate (R05814, EC 5.4.99.60). Catalysed by precorrin-8X/cobalt-precorrin-8 methylmutase: NOS3756_35290, NOS3756_49990.
13) Cobyrinate => Cob(II)yrinate a,c diamide. Cobyrinate + 2 L-Glutamine + 2 ATP + 2 H2O <=> Cob(II)yrinate a,c diamide + 2 L-Glutamate + 2 ADP + 2 Orthophosphate (R05815, EC 6.3.5.11). Catalysed by cobyrinic acid a,c-diamide synthase: NOS3756_11790.

Cobalamin biosynthesis, aerobic, uroporphyrinogen III => precorrin 2 => cobyrinate a,c-diamide (module M00925, partly present)
1) Uroporphyrinogen III => Precorrin 2. Reaction R03194 (NOS3756_32690, NOS3756_25440), as in step 1 of module M00924.
2) Precorrin 2 => Precorrin 3A. S-Adenosyl-L-methionine + Precorrin 2 <=> S-Adenosyl-L-homocysteine + Precorrin 3A + H+ (R03948, EC 2.1.1.130). Catalysed by precorrin-2/cobalt-factor-2 C20-methyltransferase: NOS3756_06410.
3) Precorrin 3A => Precorrin 3B. Reaction R05217. No gene is listed for this step.
4) Precorrin 3B => Precorrin 4. S-Adenosyl-L-methionine + Precorrin 3B <=> S-Adenosyl-L-homocysteine + Precorrin 4 (R05180, EC 2.1.1.131). Catalysed by cobalt-precorrin 5A hydrolase / cobalt-factor III methyltransferase / precorrin-3B C17-methyltransferase: NOS3756_32520.
5) Precorrin 4 => Precorrin 5. S-Adenosyl-L-methionine + Precorrin 4 <=> S-Adenosyl-L-homocysteine + Precorrin 5 (R05181, EC 2.1.1.133). Catalysed by precorrin-4/cobalt-precorrin-4 C11-methyltransferase: NOS3756_15080.
6) Precorrin 5 => Precorrin 6X. Reaction R05219. No gene is listed for this step.
7) Precorrin 6X => Precorrin 6Y. Precorrin 6Y + NADP+ <=> Precorrin 6X + NADPH + H+ (R05150, EC 1.3.1.54). Catalysed by precorrin-6A/cobalt-precorrin-6A reductase: NOS3756_21460.
8) Precorrin 6Y => Precorrin 8X. 2 S-Adenosyl-L-methionine + Precorrin 6Y <=> 2 S-Adenosyl-L-homocysteine + Precorrin 8X + CO2 (R05149, EC 2.1.1.132). Catalysed by precorrin-6B C5,15-methyltransferase / cobalt-precorrin-6B C5,C15-methyltransferase: NOS3756_04380.
9) Precorrin 8X <=> Hydrogenobyrinate (R05177, EC 5.4.99.61). Catalysed by precorrin-8X/cobalt-precorrin-8 methylmutase: NOS3756_35290, NOS3756_49990.
10) Hydrogenobyrinate => Hydrogenobyrinate a,c diamide. Hydrogenobyrinate + 2 L-Glutamine + 2 ATP + 2 H2O <=> Hydrogenobyrinate a,c diamide + 2 Orthophosphate + 2 L-Glutamate + 2 ADP (R05224, EC 6.3.5.9). Catalysed by cobyrinic acid a,c-diamide synthase: NOS3756_11790.
11) Hydrogenobyrinate a,c diamide => Cob(II)yrinate a,c diamide. Hydrogenobyrinate a,c diamide + Cobalt ion + ATP + H2O <=> Cob(II)yrinate a,c diamide + Orthophosphate + ADP + H+ (R05227, EC 6.6.1.2). Catalysed by cobaltochelatase CobN: cobN (NOS3756_36920).

Cobalamin biosynthesis, cobyrinate a,c-diamide => cobalamin (module M00122, partly present)
1) Cob(II)yrinate a,c diamide => Adenosyl cobyrinate a,c diamide. 2 ATP + 2 Cob(II)yrinate a,c diamide + [Reduced NADPH---hemoprotein reductase] <=> 2 Triphosphate + 2 Adenosyl cobyrinate a,c diamide + [Oxidized NADPH---hemoprotein reductase] (R12184, EC 2.5.1.17). Catalysed by cob(I)alamin adenosyltransferase: NOS3756_41550; cob(I)alamin adenosyltransferase: NOS3756_07690, NOS3756_47370.
2) Adenosyl cobyrinate a,c diamide => Adenosyl cobyrinate hexaamide. Adenosyl cobyrinate a,c diamide + 4 L-Glutamine + 4 ATP + 4 H2O <=> Adenosyl cobyrinate hexaamide + 4 L-Glutamate + 4 Orthophosphate + 4 ADP (R05225, EC 6.3.5.10). Catalysed by adenosylcobyric acid synthase: NOS3756_07810.
3) Adenosyl cobyrinate hexaamide => Adenosyl cobinamide. ATP + Adenosyl cobyrinate hexaamide + (R)-1-Aminopropan-2-ol <=> ADP + Orthophosphate + Adenosyl cobinamide (R07302, EC 6.3.1.10). Catalysed by adenosylcobinamide-phosphate synthase: cobD (NOS3756_25780).
4) Adenosyl cobinamide => Adenosyl cobinamide phosphate. Adenosyl cobinamide + ATP <=> Adenosyl cobinamide phosphate + ADP (R05221, EC 2.7.1.156). Catalysed by adenosylcobinamide kinase / adenosylcobinamide-phosphate guanylyltransferase: cobU (NOS3756_16250). Alternatively: Adenosyl cobinamide + GTP <=> Adenosyl cobinamide phosphate + GDP (R06558, EC 2.7.1.156). Catalysed by adenosylcobinamide kinase / adenosylcobinamide-phosphate guanylyltransferase: cobU.
* Alternative to steps 3-4: Adenosyl cobyrinate hexaamide => Adenosyl cobinamide phosphate. Adenosyl cobyrinate hexaamide + D-1-Aminopropan-2-ol O-phosphate + ATP <=> Adenosyl cobinamide phosphate + ADP + Orthophosphate (R06529, EC 6.3.1.10). Catalysed by adenosylcobinamide-phosphate synthase: cobD.
5) Adenosyl cobinamide phosphate => Adenosine-GDP-cobinamide. Adenosyl cobinamide phosphate + GTP <=> Adenosine-GDP-cobinamide + Diphosphate (R05222, EC 2.7.7.62). Catalysed by adenosylcobinamide kinase / adenosylcobinamide-phosphate guanylyltransferase: cobU.
6) New starting compound: Dimethylbenzimidazole => N1-(5-Phospho-alpha-D-ribosyl)-5,6-dimethylbenzimidazole. Reaction R04148. No gene is listed for this step.
7) N1-(5-Phospho-alpha-D-ribosyl)-5,6-dimethylbenzimidazole => alpha-Ribazole. Reaction R04594. No gene is listed for this step.
8) Adenosine-GDP-cobinamide + alpha-Ribazole => Cobamide coenzyme. Cobamide coenzyme + GMP <=> Adenosine-GDP-cobinamide + alpha-Ribazole (R05223, EC 2.7.8.26). Catalysed by adenosylcobinamide-GDP ribazoletransferase: cobS (NOS3756_31910).

Further reactions
* Coproporphyrin III => Fe-coproporphyrin III. Fe-coproporphyrin III + 2 H+ <=> Coproporphyrin III + Fe2+ (R11329, EC 4.99.1.9). Catalysed by protoporphyrin/coproporphyrin ferrochelatase: NOS3756_09340, NOS3756_41700.
* Cob(I)yrinate a,c diamide => Adenosyl cobyrinate a,c diamide. Cob(I)yrinate a,c diamide + ATP <=> Adenosyl cobyrinate a,c diamide + Triphosphate (R05220, EC 2.5.1.17). Catalysed by cob(I)alamin adenosyltransferase: NOS3756_41550; cob(I)alamin adenosyltransferase: NOS3756_07690, NOS3756_47370.
* Uroporphyrinogen I => Coproporphyrinogen I. Uroporphyrinogen I <=> Coproporphyrinogen I + 4 CO2 (R04972, EC 4.1.1.37). Catalysed by uroporphyrinogen decarboxylase: hemE.
* Protoporphyrin => Magnesium protoporphyrin. ATP + Protoporphyrin + Magnesium cation + H2O <=> ADP + Orthophosphate + Magnesium protoporphyrin + 2 H+ (R03877, EC 6.6.1.1). Catalysed by magnesium chelatase subunit H: NOS3756_06210, NOS3756_20240; magnesium chelatase subunit D: NOS3756_37760; magnesium chelatase subunit I: NOS3756_23380.
* Magnesium protoporphyrin => Magnesium protoporphyrin monomethyl ester. S-Adenosyl-L-methionine + Magnesium protoporphyrin <=> S-Adenosyl-L-homocysteine + Magnesium protoporphyrin monomethyl ester (R04237, EC 2.1.1.11). Catalysed by magnesium-protoporphyrin O-methyltransferase: NOS3756_03310.
* Magnesium protoporphyrin monomethyl ester => 13(1)-Hydroxy-magnesium-protoporphyrin IX 13-monomethyl ester. Magnesium protoporphyrin monomethyl ester + NADPH + H+ + Oxygen <=> 13(1)-Hydroxy-magnesium-protoporphyrin IX 13-monomethyl ester + NADP+ + H2O (R06265, EC 1.14.13.81). Catalysed by magnesium-protoporphyrin IX monomethyl ester (oxidative) cyclase: NOS3756_16090, NOS3756_44890.
* 13(1)-Hydroxy-magnesium-protoporphyrin IX 13-monomethyl ester => 13(1)-Oxo-magnesium-protoporphyrin IX 13-monomethyl ester. 13(1)-Hydroxy-magnesium-protoporphyrin IX 13-monomethyl ester + NADPH + H+ + Oxygen <=> 13(1)-Oxo-magnesium-protoporphyrin IX 13-monomethyl ester + NADP+ + 2 H2O (R06266, EC 1.14.13.81). Catalysed by magnesium-protoporphyrin IX monomethyl ester (oxidative) cyclase: NOS3756_16090, NOS3756_44890.
* 13(1)-Oxo-magnesium-protoporphyrin IX 13-monomethyl ester => Divinylprotochlorophyllide. 13(1)-Oxo-magnesium-protoporphyrin IX 13-monomethyl ester + NADPH + H+ + Oxygen <=> Divinylprotochlorophyllide + NADP+ + 2 H2O (R06267, EC 1.14.13.81). Catalysed by magnesium-protoporphyrin IX monomethyl ester (oxidative) cyclase: NOS3756_16090, NOS3756_44890.
* Protochlorophyllide => Chlorophyllide. Chlorophyllide + NADP+ <=> Protochlorophyllide + NADPH + H+ (R03845, EC 1.3.1.33). Catalysed by protochlorophyllide reductase: NOS3756_00430.
* Chlorophyllide => Chlorophyll a. Chlorophyllide + Phytyl diphosphate <=> Chlorophyll a + Diphosphate (R06284, EC 2.5.1.62). Catalysed by chlorophyll/bacteriochlorophyll a synthase: NOS3756_25920.
* Bacteriochlorophyllide b => Geranylgeranyl bacteriochlorophyllide b. Bacteriochlorophyllide b + Geranylgeranyl diphosphate <=> Geranylgeranyl bacteriochlorophyllide b + Diphosphate (R11517, EC 2.5.1.133). Catalysed by chlorophyll/bacteriochlorophyll a synthase: NOS3756_25920.
* Geranylgeranyl bacteriochlorophyllide b => Bacteriochlorophyll b. Geranylgeranyl bacteriochlorophyllide b + 3 NADPH + 3 H+ <=> Bacteriochlorophyll b + 3 NADP+ (R11518, EC 1.3.1.111). Catalysed by geranylgeranyl diphosphate/geranylgeranyl-bacteriochlorophyllide a reductase: NOS3756_20520.
* Bacteriochlorophyllide a => Geranylgeranyl bacteriochlorophyllide a. Geranylgeranyl diphosphate + Bacteriochlorophyllide a <=> Geranylgeranyl bacteriochlorophyllide a + Diphosphate (R11514, EC 2.5.1.133). Catalysed by chlorophyll/bacteriochlorophyll a synthase: NOS3756_25920.
* Geranylgeranyl bacteriochlorophyllide a => Bacteriochlorophyll a. Bacteriochlorophyll a + 3 NADP+ <=> Geranylgeranyl bacteriochlorophyllide a + 3 NADPH + 3 H+ (R11226, EC 1.3.1.111). Catalysed by geranylgeranyl diphosphate/geranylgeranyl-bacteriochlorophyllide a reductase: NOS3756_20520.
* Chlorophyllide b => Chlorophyll b. Chlorophyllide b + Phytyl diphosphate <=> Chlorophyll b + Diphosphate (R09067, EC 2.5.1.62). Catalysed by chlorophyll/bacteriochlorophyll a synthase: NOS3756_25920.
* Protochlorophyllide => Chlorophyllide. Chlorophyllide + Oxidized ferredoxin + 2 ADP + 2 Orthophosphate <=> Protochlorophyllide + Reduced ferredoxin + 2 ATP + 2 H2O (R06282, EC 1.3.7.7). Catalysed by light-independent protochlorophyllide reductase subunit L: chlL (NOS3756_41240); light-independent protochlorophyllide reductase subunit N: NOS3756_41220.
* Divinylprotochlorophyllide => Divinyl chlorophyllide a. Divinyl chlorophyllide a + NADP+ <=> Divinylprotochlorophyllide + NADPH + H+ (R06286, EC 1.3.1.33). Catalysed by protochlorophyllide reductase: NOS3756_00430.
* Divinylprotochlorophyllide => Protochlorophyllide. Protochlorophyllide + 2 Oxidized ferredoxin <=> Divinylprotochlorophyllide + 2 Reduced ferredoxin + 2 H+ (R11519, EC 1.3.7.13). Catalysed by 3,8-divinyl protochlorophyllide a 8-vinyl-reductase (ferredoxin): NOS3756_14520.
* 13(1)-Oxo-magnesium-protoporphyrin IX 13-monomethyl ester => Divinylprotochlorophyllide. 13(1)-Oxo-magnesium-protoporphyrin IX 13-monomethyl ester + S-Adenosyl-L-methionine <=> Divinylprotochlorophyllide + 5'-Deoxyadenosine + L-Methionine (R06270, EC 1.21.98.3). Catalysed by anaerobic magnesium-protoporphyrin IX monomethyl ester cyclase: NOS3756_14390.
* 13(1)-Hydroxy-magnesium-protoporphyrin IX 13-monomethyl ester => 13(1)-Oxo-magnesium-protoporphyrin IX 13-monomethyl ester. 13(1)-Hydroxy-magnesium-protoporphyrin IX 13-monomethyl ester + S-Adenosyl-L-methionine <=> 13(1)-Oxo-magnesium-protoporphyrin IX 13-monomethyl ester + 5'-Deoxyadenosine + L-Methionine (R06269, EC 1.21.98.3). Catalysed by anaerobic magnesium-protoporphyrin IX monomethyl ester cyclase: NOS3756_14390.
* Magnesium protoporphyrin monomethyl ester => 13(1)-Hydroxy-magnesium-protoporphyrin IX 13-monomethyl ester. Magnesium protoporphyrin monomethyl ester + S-Adenosyl-L-methionine + H2O <=> 13(1)-Hydroxy-magnesium-protoporphyrin IX 13-monomethyl ester + 5'-Deoxyadenosine + L-Methionine (R06268, EC 1.21.98.3). Catalysed by anaerobic magnesium-protoporphyrin IX monomethyl ester cyclase: NOS3756_14390.
* Fe2+ => Fe3+. Oxygen + 4 Fe2+ + 4 H+ <=> 4 Fe3+ + 2 H2O (R00078, EC 1.16.3.1). Catalysed by bacterioferritin: NOS3756_11730.
* Biliverdin => Bilirubin. Bilirubin + NAD+ <=> Biliverdin + NADH + H+ (R02391, EC 1.3.1.24). Catalysed by biliverdin reductase: NOS3756_15210.
* Biliverdin => Bilirubin. Bilirubin + NADP+ <=> Biliverdin + NADPH + H+ (R02393, EC 1.3.1.24). Catalysed by biliverdin reductase: NOS3756_15210.
* Biliverdin => (3Z)-Phycocyanobilin. Biliverdin + 4 Reduced ferredoxin <=> (3Z)-Phycocyanobilin + 4 Oxidized ferredoxin (R05817, EC 1.3.7.5). Catalysed by phycocyanobilin:ferredoxin oxidoreductase: NOS3756_46100.
* Heme => Heme O. Heme + H2O + trans,trans-Farnesyl diphosphate <=> Heme O + Diphosphate (R07411, EC 2.5.1.141). Catalysed by heme o synthase: NOS3756_51780.
* Heme O => Heme A. Heme O + H2O + 2 Acceptor <=> Heme A + 2 Reduced acceptor (R07412, EC 1.17.99.9). Catalysed by heme a synthase: NOS3756_51760.
* Heme => Biliverdin + Fe2+. Heme + 6 Reduced ferredoxin + 3 Oxygen + 6 H+ <=> Biliverdin + Fe2+ + CO + 6 Oxidized ferredoxin + 3 H2O (R11579, EC 1.14.15.20). Catalysed by heme oxygenase (biliverdin-producing, ferredoxin): NOS3756_05840, NOS3756_54940.
* Heme => Biliverdin-IX-delta + Fe2+. Heme + 3 Reduced acceptor + 3 Oxygen <=> Biliverdin-IX-delta + CO + Fe2+ + 3 Acceptor + 3 H2O (R11816, EC 1.14.99.58). Catalysed by heme oxygenase (biliverdin-IX-beta and delta-forming): NOS3756_49510.
* Heme => Biliverdin-IX-beta + Fe2+. Heme + 3 Reduced acceptor + 3 Oxygen <=> Biliverdin-IX-beta + CO + Fe2+ + 3 Acceptor + 3 H2O (R11817, EC 1.14.99.58). Catalysed by heme oxygenase (biliverdin-IX-beta and delta-forming): NOS3756_49510.
* Cob(I)alamin => Cobamide coenzyme. ATP + Cob(I)alamin <=> Triphosphate + Cobamide coenzyme (R01492, EC 2.5.1.17). Catalysed by cob(I)alamin adenosyltransferase: NOS3756_41550; cob(I)alamin adenosyltransferase: NOS3756_07690, NOS3756_47370.
* Cobinamide => Adenosyl cobinamide. ATP + Cobinamide <=> Triphosphate + Adenosyl cobinamide (R07268, EC 2.5.1.17). Catalysed by cob(I)alamin adenosyltransferase: NOS3756_41550; cob(I)alamin adenosyltransferase: NOS3756_07690, NOS3756_47370.

Other genes on the map
* NOS3756_07280: cobalamin biosynthesis protein
* [EC:6.6.1.1]
* NOS3756_46030: light-independent protochlorophyllide reductase subunit

Modules complete in this genome
* Heme biosynthesis, plants and bacteria, glutamate => heme (M00121)
